AGORA2 Escherichia coli NCCP15647: Peptide metabolism
Organism: Escherichia coli NCCP15647
18 reactions and 10 genes.

1. Hydrolysis of L-alanyl-L-aspartate (ALAASP1c), EC 3.4.11.23
   L-alanyl-L-aspartate + H2O <-> L-alanine + L-aspartate  (cytosol)
   Genes: (WA3_RS0110185 or WP_001018194.1) or WA3_RS0104075 or WA3_RS0100465 or WA3_RS0109275 or WA3_RS0123045 or WA3_RS0108745 or (WA3_RS0101105 or WP_000133582.1) or (WA3_RS0115340 or WA3_RS0108745)

2. Hydrolysis of L-alanyl-L-glutamine (ALAGLN1c), EC 3.4.11.23
   L-alanyl-L-glutamine + H2O <-> L-alanine + L-glutamine  (cytosol)
   Genes: (WP_001018194.1 or WA3_RS0110185) or WA3_RS0104075 or WA3_RS0100465 or WA3_RS0109275 or WA3_RS0123045 or WA3_RS0108745 or (WP_000133582.1 or WA3_RS0101105) or (WA3_RS0115340 or WA3_RS0108745)

3. Hydrolysis of L-alanyl-L-glutamate (ALAGLU1c), EC 3.4.11.23
   L-alanyl-L-glutamate + H2O <-> L-alanine + L-glutamate  (cytosol)
   Genes: (WP_001018194.1 or WA3_RS0110185) or WA3_RS0104075 or WA3_RS0100465 or WA3_RS0109275 or WA3_RS0123045 or WA3_RS0108745 or (WP_000133582.1 or WA3_RS0101105) or (WA3_RS0115340 or WA3_RS0108745)

4. Hydrolysis of L-alanylglycine (ALAGLY1c), EC 3.4.11.23
   L-alanylglycine + H2O <-> L-alanine + Glycine  (cytosol)
   Genes: (WP_001018194.1 or WA3_RS0110185) or WA3_RS0104075 or WA3_RS0100465 or WA3_RS0109275 or WA3_RS0123045 or WA3_RS0108745 or (WP_000133582.1 or WA3_RS0101105) or (WA3_RS0108745 or WA3_RS0115340)

5. Hydrolysis of L-alanyl-L-histidine (ALAHIS1c), EC 3.4.11.23
   L-alanyl-L-histidine + H2O <-> L-alanine + L-histidine  (cytosol)
   Genes: (WP_001018194.1 or WA3_RS0110185) or WA3_RS0104075 or WA3_RS0100465 or WA3_RS0109275 or WA3_RS0123045 or WA3_RS0108745 or (WA3_RS0101105 or WP_000133582.1) or (WA3_RS0108745 or WA3_RS0115340)

6. Hydrolysis of L-alanyl-L-leucine (ALALEU1c), EC 3.4.11.23
   L-alanyl-L-leucine + H2O <-> L-alanine + L-leucine  (cytosol)
   Genes: (WP_001018194.1 or WA3_RS0110185) or WA3_RS0104075 or WA3_RS0100465 or WA3_RS0109275 or WA3_RS0123045 or WA3_RS0108745 or (WP_000133582.1 or WA3_RS0101105) or (WA3_RS0108745 or WA3_RS0115340)

7. Hydrolysis of L-alanyl-L-threonine (ALATHR1c), EC 3.4.11.23
   L-alanyl-L-threonine + H2O <-> L-alanine + L-threonine  (cytosol)
   Genes: (WP_001018194.1 or WA3_RS0110185) or WA3_RS0104075 or WA3_RS0100465 or WA3_RS0109275 or WA3_RS0123045 or WA3_RS0108745 or (WA3_RS0101105 or WP_000133582.1) or (WA3_RS0108745 or WA3_RS0115340)

8. Hydrolysis of L-methionyl-L-alanine (METALA1c), EC 3.4.11.23
   H2O + L-methionyl-L-alanine <-> L-alanine + L-methionine  (cytosol)
   Genes: (WA3_RS0110185 or WP_001018194.1) or WA3_RS0104075 or WA3_RS0100465 or WA3_RS0109275 or WA3_RS0123045 or WA3_RS0108745 or (WA3_RS0101105 or WP_000133582.1) or (WA3_RS0108745 or WA3_RS0115340)

9. Hydrolysis of Glycyl-L-methionine (GLYMET1c), EC 3.4.11.23
   Glycyl-L-methionine + H2O <-> Glycine + L-methionine  (cytosol)
   Genes: (WP_001018194.1 or WA3_RS0110185) or WA3_RS0104075 or WA3_RS0100465 or WA3_RS0109275 or WA3_RS0123045 or WA3_RS0108745 or (WP_000133582.1 or WA3_RS0101105) or (WA3_RS0108745 or WA3_RS0115340)

10. Hydrolysis of Glycyl-L-asparagine (GLYASN1c), EC 3.4.11.23
   Glycyl-L-asparagine + H2O <-> L-asparagine + Glycine  (cytosol)
   Genes: (WA3_RS0110185 or WP_001018194.1) or WA3_RS0104075 or WA3_RS0100465 or WA3_RS0109275 or WA3_RS0123045 or WA3_RS0108745 or (WA3_RS0101105 or WP_000133582.1) or (WA3_RS0115340 or WA3_RS0108745)

11. Hydrolysis of Glycyl-L-aspartate (GLYASP1c), EC 3.4.11.23
   Glycyl-L-aspartate + H2O <-> L-aspartate + Glycine  (cytosol)
   Genes: (WP_001018194.1 or WA3_RS0110185) or WA3_RS0104075 or WA3_RS0100465 or WA3_RS0109275 or WA3_RS0123045 or WA3_RS0108745 or (WA3_RS0101105 or WP_000133582.1) or (WA3_RS0108745 or WA3_RS0115340)

12. Hydrolysis of Glycyl-L-glutamine (GLYGLN1c), EC 3.4.11.23
   Glycyl-L-glutamine + H2O <-> L-glutamine + Glycine  (cytosol)
   Genes: (WP_001018194.1 or WA3_RS0110185) or WA3_RS0104075 or WA3_RS0100465 or WA3_RS0109275 or WA3_RS0123045 or WA3_RS0108745 or (WA3_RS0101105 or WP_000133582.1) or (WA3_RS0108745 or WA3_RS0115340)

13. Hydrolysis of Glycyl-L-glutamate (GLYGLU1c), EC 3.4.11.23
   Glycyl-L-glutamate + H2O <-> L-glutamate + Glycine  (cytosol)
   Genes: (WP_001018194.1 or WA3_RS0110185) or WA3_RS0104075 or WA3_RS0100465 or WA3_RS0109275 or WA3_RS0123045 or WA3_RS0108745 or (WA3_RS0101105 or WP_000133582.1) or (WA3_RS0115340 or WA3_RS0108745)

14. Hydrolysis of Glycylleucine (GLYLEUHYDROc), EC 3.4.11.2
   Glycylleucine + H2O <-> Glycine + L-leucine  (cytosol)
   Genes: (WA3_RS0110185 or WP_001018194.1) or WA3_RS0104075 or WA3_RS0100465 or WA3_RS0109275 or WA3_RS0123045 or WA3_RS0108745 or (WA3_RS0101105 or WP_000133582.1) or (WA3_RS0108745 or WA3_RS0115340)

15. Hydrolysis of Glycylphenylalanine (GLYPHEHYc), EC 3.4.11.2
   Glycylphenylalanine + H2O <-> Glycine + L-phenylalanine  (cytosol)
   Genes: (WA3_RS0110185 or WP_001018194.1) or WA3_RS0104075 or WA3_RS0100465 or WA3_RS0109275 or WA3_RS0123045 or WA3_RS0108745 or (WA3_RS0101105 or WP_000133582.1) or (WA3_RS0115340 or WA3_RS0108745)

16. Hydrolysis of Prolylglycine (GLYPROPRO1c), EC 3.4.13.18
   Glycylproline + H2O <-> Glycine + L-proline  (cytosol)
   Genes: (WA3_RS0110185 or WP_001018194.1) or WA3_RS0104075 or WA3_RS0100465 or WA3_RS0109275 or WA3_RS0123045 or WA3_RS0108745 or (WP_000133582.1 or WA3_RS0101105) or (WA3_RS0108745 or WA3_RS0115340)

17. Hydrolysis of Glycyl-L-tyrosine (GLYTYR1c), EC 3.4.11.23
   Glycyl-L-tyrosine + H2O <-> Glycine + L-tyrosine  (cytosol)
   Genes: (WA3_RS0110185 or WP_001018194.1) or WA3_RS0104075 or WA3_RS0100465 or WA3_RS0109275 or WA3_RS0123045 or WA3_RS0108745 or (WA3_RS0101105 or WP_000133582.1) or (WA3_RS0108745 or WA3_RS0115340)

18. Gly-Cys aminopeptidase (AMPTASEGC)
   Gly-Cys + H2O -> L-cysteine + Glycine  (cytosol)
   Genes: (WP_001018194.1 or WA3_RS0110185) or WA3_RS0104075 or WA3_RS0100465 or WA3_RS0109275 or WA3_RS0123045 or WA3_RS0108745 or (WA3_RS0101105 or WP_000133582.1) or (WA3_RS0108745 or WA3_RS0115340)

Genes: WA3_RS0110185, WP_001018194.1, WA3_RS0104075, WA3_RS0100465, WA3_RS0109275, WA3_RS0123045, WA3_RS0108745, WA3_RS0101105, WP_000133582.1, WA3_RS0115340